Path2Models BMID000000142619: beta-Alanine metabolism
Organism: Mycobacterium smegmatis JS623
9 reactions and 32 genes.
The model assigns no subsystems; reactions are grouped by the KEGG pathway of their KEGG reaction, so a group may be only a fragment of its pathway. Arrows are two-way because the pipeline did not curate directions.

reaction | equation | compartment | EC | gene rule | PMID
MNXR4895_i: S-adenosylmethioninamine:spermidine 3-aminopropyltransferase | H(+) + 5'-S-methyl-5'-thioadenosine + spermine(4+) ⇌ spermidine(3+) + S-adenosylmethioninaminium | intracellular | 2.5.1.16, 2.5.1.22 | Mycsm_02222 | -
MNXR4458_i: 3-Hydroxypropionyl-CoA hydro-lyase | H2O + acryloyl-CoA(4-) ⇌ 3-hydroxypropanoyl-CoA(4-) | intracellular | 4.2.1.116, 4.2.1.17 | Mycsm_00162 or Mycsm_00506 or Mycsm_00898 or Mycsm_00965 or Mycsm_00967 or Mycsm_01668 or Mycsm_02108 or Mycsm_02194 or Mycsm_02484 or Mycsm_02894 or Mycsm_04372 or Mycsm_04385 or Mycsm_04975 or Mycsm_05093 or Mycsm_05094 or Mycsm_05271 or Mycsm_05402 or Mycsm_05491 or Mycsm_05724 or Mycsm_05749 or Mycsm_05815 or Mycsm_06160 | -
MNXR4088_i: (R)-Pantoate:beta-alanine ligase (AMP-forming) | H(+) + diphosphate(3-) + AMP + (R)-pantothenate ⇌ beta-alanine zwitterion + ATP + (R)-pantoate | intracellular | 6.3.2.1 | Mycsm_05917 | -
MNXR32735_i: beta-alanine:2-oxoglutarate aminotransferase | 3-oxopropanoate + L-glutamate ⇌ beta-alanine zwitterion + 2-oxoglutarate | intracellular | 2.6.1.19, 2.6.1.55 | Mycsm_02726 | -
MNXR855_i: L-aspartate 1-carboxy-lyase (beta-alanine-forming) | H(+) + L-aspartate(1-) ⇌ CO(2) + beta-alanine zwitterion | intracellular | 4.1.1.11, 4.1.1.15 | Mycsm_01107 or Mycsm_05916 | -
MNXR738_i: L-Alanine:3-oxopropanoate aminotransferase | 3-oxopropanoate + L-alanine zwitterion ⇌ beta-alanine zwitterion + pyruvate | intracellular | 2.6.1.18 | Mycsm_02726 | -
MNXR3607_i: 3-Oxopropanoate:NAD+ oxidoreductase (decarboxylating, CoA-acetylating) | CoA + 3-oxopropanoate + NAD(+) ⇌ NADH(2-) + CO(2) + acetyl-CoA(4-) | intracellular | 1.2.1.-, 1.2.1.18, 1.2.1.27 | Mycsm_01067 or Mycsm_04247 | -
MNXR5704_i: 3-Oxopropanoate:NADP+ oxidoreductase (decarboxylating, CoA-acetylating) | CO(2) + acetyl-CoA(4-) + NADPH ⇌ CoA + 3-oxopropanoate + NADP(+) | intracellular | 1.2.1.-, 1.2.1.18 | Mycsm_01067 or Mycsm_04247 | -
MNXR17_i: primary-amine oxidase | H2O + propane-1,3-diamine + dioxygen ⇌ NH4(+) + hydrogen peroxide + 3-ammoniopropanal | intracellular | 1.4.3.21, 1.4.3.22, 1.4.3.6 | Mycsm_02367 or Mycsm_03689 or Mycsm_05412 | -